Path2Models BMID000000141893: Polyketide sugar unit biosynthesis
Organism: Arthrobacter phenanthrenivorans (strain DSM 18606 / JCM 16027 / LMG 23796 / Sphe3)
4 reactions and 6 genes.
The model assigns no subsystems; reactions are grouped by the KEGG pathway of their KEGG reaction, so a group may be only a fragment of its pathway. Arrows are two-way because the pipeline did not curate directions.

1. dTDP-6-deoxy-L-talose:NADP+ 4-oxidoreductase, EC 1.1.1.133, 1.1.1.134
   H(+) + dTDP-4-dehydro-6-deoxy-L-mannose(2-) + NADPH <-> NADP(+) + dTDP-6-deoxy-beta-L-mannose  (intracellular)
   Genes: Asphe3_25280 or MetaCyc_GJHZ_2521_MONOMER
   KEGG R02776, R02777

2. dTDP-4-dehydro-6-deoxy-D-glucose 3,5-epimerase, EC 5.1.3.13
   dTDP-4-dehydro-6-deoxy-L-mannose(2-) <-> dTDP-4-dehydro-6-deoxy-alpha-D-glucose  (intracellular)
   Genes: Asphe3_25280 or MetaCyc_GJHZ_2521_MONOMER
   KEGG R06514

3. dTDPglucose 4,6-hydro-lyase, EC 4.2.1.46
   H2O + dTDP-4-dehydro-6-deoxy-alpha-D-glucose <-> dTDP-alpha-D-glucose  (intracellular)
   Genes: Asphe3_25290 or MetaCyc_GJHZ_2522_MONOMER
   KEGG R06513

4. dTTP:alpha-D-glucose-1-phosphate thymidylyltransferase, EC 2.7.7.24, 2.7.7.33
   H(+) + diphosphate(3-) + dTDP-alpha-D-glucose <-> H(+) + dTTP(3-) + alpha-D-glucose 1-phosphate(2-)  (intracellular)
   Genes: Asphe3_25300 or MetaCyc_GJHZ_2523_MONOMER
   KEGG R02328